One subsystem of faecalibacterium_taiwanense (brovolia/bacmodel), a genome-scale metabolic model of Faecalibacterium taiwanense: 22 reactions and 2 genes.

- CoA + 3-Oxoadipyl-CoA → Acetyl-CoA + Succinyl-CoA in the cytosol. Succinyl-CoA:acetyl-CoA C-acyltransferase (EC 2.3.1.16, 2.3.1.9), encoded by scaffold2_size492260_286.
- 2 Acetyl-CoA ⇌ CoA + Acetoacetyl-CoA in the cytosol. Acetyl-CoA:acetyl-CoA C-acetyltransferase (EC 2.3.1.16, 2.3.1.9), encoded by scaffold2_size492260_286.
- Acetoacetyl-CoA + Acetate ⇌ Acetyl-CoA + Acetoacetate in the cytosol. Acetoacetyl-CoA:acetate CoA-transferase (EC 2.8.3.1, 2.8.3.8), encoded by scaffold2_size492260_284.
- Acetyl-CoA + Propionyl-CoA ⇌ CoA + 2-Methylacetoacetyl-CoA in the cytosol. acetyl-CoA:propanoyl-CoA 2-C-acetyltransferase (EC 2.3.1.16, 2.3.1.9), encoded by scaffold2_size492260_286.
- Acetyl-CoA + Butyryl-CoA ⇌ CoA + 3-Oxohexanoyl-CoA in the cytosol. butanoyl-CoA:acetyl-CoA C-butanoyltransferase (EC 2.3.1.16, 2.3.1.9), encoded by scaffold2_size492260_286.
- Acetyl-CoA + Octanoyl-CoA ⇌ CoA + 3-Oxodecanoyl-CoA in the cytosol. Octanoyl-CoA:acetyl-CoA C-acyltransferase (EC 2.3.1.16, 2.3.1.9), encoded by scaffold2_size492260_286.
- Acetyl-CoA + Myristoyl-CoA ⇌ CoA + 3-Oxopalmitoyl-CoA in the cytosol. myristoyl-CoA:acetylCoA C-myristoyltransferase (EC 2.3.1.16, 2.3.1.9), encoded by scaffold2_size492260_286.
- Acetyl-CoA + Decanoyl-CoA ⇌ CoA + 3-Oxododecanoyl-CoA in the cytosol. Decanoyl-CoA:acetyl-CoA C-acyltransferase (EC 2.3.1.16, 2.3.1.9), encoded by scaffold2_size492260_286.
- Acetyl-CoA + Hexanoyl-CoA ⇌ CoA + 3-Oxooctanoyl-CoA in the cytosol. Hexanoyl-CoA:acetyl-CoA C-acyltransferase (EC 2.3.1.16, 2.3.1.9), encoded by scaffold2_size492260_286.
- CoA + Benzoyl acetyl-CoA ⇌ H+ + Acetyl-CoA + Benzoyl-CoA in the cytosol. rxn03796 (EC 2.3.1.16, 2.3.1.9), encoded by scaffold2_size492260_286.
- Acetyl-CoA + Acyl-CoA ⇌ CoA + 3-Oxoacyl-CoA in the cytosol. Acyl-CoA:acetyl-CoA C-acyltransferase (EC 2.3.1.16, 2.3.1.9), encoded by scaffold2_size492260_286.
- H+ + CO2 + Acetyl-CoA + 2 Reducedferredoxin ⇌ Pyruvate + CoA + 2 Oxidizedferredoxin in the cytosol. pyruvate ferredoxin oxidoreductase (EC 1.2.7.1), no gene assigned.
- Acetyl-CoA + Lauroyl-CoA ⇌ CoA + 3-Oxotetradecanoyl-CoA in the cytosol. Lauroyl-CoA:acetyl-CoA C-acyltransferase (EC 2.3.1.16, 2.3.1.9), encoded by scaffold2_size492260_286.
- Acetyl-CoA + OPC6-CoA ⇌ CoA + 3-Oxo-OPC8-CoA in the cytosol. rxn07681 (EC 2.3.1.16, 2.3.1.9), encoded by scaffold2_size492260_286.
- Acetyl-CoA + OPC4-CoA ⇌ CoA + 3-Oxo-OPC6-CoA in the cytosol. rxn07685 (EC 2.3.1.16, 2.3.1.9), encoded by scaffold2_size492260_286.
- Acetyl-CoA + (+)-7-Isojasmonic acid CoA ⇌ CoA + 3-Oxo-OPC4-CoA in the cytosol. rxn07689 (EC 2.3.1.16, 2.3.1.9), encoded by scaffold2_size492260_286.
- Acetyl-CoA + (4Z,7Z,10Z,13Z,16Z,19Z)-Docosahexaenoyl-CoA ⇌ CoA + (6Z,9Z,12Z,15Z,18Z,21Z)-3-Oxotetracosahexa-6,9,12,15,18,21-enoyl-CoA in the cytosol. rxn07727 (EC 2.3.1.16, 2.3.1.9), encoded by scaffold2_size492260_286.
- Acetyl-CoA + (4Z,7Z,10Z,13Z,16Z)-Docosapentaenoyl-CoA ⇌ CoA + (6Z,9Z,12Z,15Z,18Z)-3-Oxotetracosapenta-6,9,12,15,18-enoyl-CoA in the cytosol. rxn07743 (EC 2.3.1.16, 2.3.1.9), encoded by scaffold2_size492260_286.
- CoA + 7-Methyl-3-oxo-6-octenoyl-CoA ⇌ Acetyl-CoA + 5-Methylhex-4-enoyl-CoA in the cytosol. 7-methyl-3-oxo-6-octenoyl-CoA:acetyl-CoA C-acyltransferase (EC 2.3.1.16, 2.3.1.9), encoded by scaffold2_size492260_286.
- CoA + 5-Methyl-3-oxo-4-hexenoyl-CoA ⇌ H+ + Acetyl-CoA + Dimethylacryloyl-CoA in the cytosol. 3-methylcrotonyl-CoA:acetyl-CoA C-acyltransferase (EC 2.3.1.16, 2.3.1.9), encoded by scaffold2_size492260_286.
- CoA + 3alpha,7alpha-Dihydroxy-5beta-24-oxocholestanoyl-CoA → Propionyl-CoA + Chenodeoxyglycocholoyl-CoA in the cytosol. acetyl-CoA C-acyltransferase, putative / 3-ketoacyl-CoA thiolase, putative (EC 2.3.1.16, 2.3.1.9), encoded by scaffold2_size492260_286.
- CoA + 3-Oxostearoyl-CoA → H+ + Acetyl-CoA + Palmitoyl-CoA in the cytosol. 3-ketoacyl-CoA thiolase (EC 2.3.1.16, 2.3.1.9), encoded by scaffold2_size492260_286.

Subsystem: pyruvate fermentation to acetone